halo_metacycmodel_80 (Halo-GEM): partial TCA cycle (obligate autotrophs)
Organism: an organism that the file does not name
9 reactions and 17 genes.

1. glutamate dehydrogenase 1 (NADP-dependent);glutamate dehydrogenase 2 (NADP-dependent);glutamate dehydrogenase (NADP-dependent);L-glutamate:NADP+ oxidoreductase (deaminating), EC 1.4.1.4
   L-glutamate + NADP+ + H2O <=> 2-oxoglutarate + ammonium + NADPH + H+  (system)
   Genes: g0536 or g2685 or g2686 or g2687

2. isocitrate dehydrogenase;NADP-dependent isocitrate dehydrogenase;NADP+-dependent isocitrate dehydrogenase, EC 1.1.1.42
   NADP+ + D-threo-isocitrate <=> 2-oxoglutarate + CO2 + NADPH  (system)
   Genes: g3080

3. fumarase;fumarate hydratase;fumarase C;fumarase A;fumarase B, EC 4.2.1.2
   (S)-malate <=> fumarate + H2O  (system)
   Genes: g3660 or g3905

4. succinyl-CoA synthetase (ADP-forming);succinate-CoA ligase;Succinyl-CoA ligase;succinyl-CoA ligase, EC 6.2.1.5
   ATP + CoA + succinate <=> ADP + phosphate + succinyl-CoA  (system)
   Genes: g3034 or g3035

5. phosphoenolpyruvate carboxylase, EC 4.1.1.31
   hydrogencarbonate + phosphoenolpyruvate => oxaloacetate + phosphate  (system)
   Genes: g0270

6. citrate synthase, EC 2.3.3.16, 2.3.3.1
   acetyl-CoA + oxaloacetate + H2O => citrate + CoA + H+  (system)
   Genes: g3026

7. citrate hydro-lyase;citrate dehydratase;citrate hydro-lyase (cis-aconitate-forming);aconitase;aconitate hydratase;Cytoplasmic aconitate hydratase
   citrate <=> cis-aconitate + H2O  (system)
   Genes: g1296 or g1297 or g3230 or g3688 or g3689

8. D-threo-isocitrate hydro-lyase (cis-aconitate-forming);aconitate hydratase;aconitase
   cis-aconitate + H2O <=> D-threo-isocitrate  (system)
   Genes: g1297 or g3689

9. malate dehydrogenase;malate dehydrogenase (NAD-linked);malate dehydrogenase (NAD), EC 1.1.1.37
   (S)-malate + NAD+ <=> NADH + oxaloacetate + H+  (system)
   Genes: g0610

Genes: g0536, g2685, g2686, g2687, g3660, g3905, g3026, g1297, g3689, g1296, g3230, g3688, g3080, g3034, g3035, g0270, g0610